1163739.3 (emmamglass/PATHGENN): Drug metabolism - other enzymes
Organism: Helicobacter pylori Shi417
4 reactions and 4 genes.
The model file names no subsystems; reactions are grouped by the subsystem or pathway that their identifiers have in BiGG, VMH, KEGG or MetaCyc, so a group may be only a fragment of its pathway.
Identifiers like dau:Daud_2046 are KEGG genes, often of other species, which seem to stand in for this genome's matching genes.

1. 5'-deoxy-5-fluorocytidine aminohydrolase, EC 3.5.4.5
   5'-Deoxy-5-fluorocytidine + H2O + H+ <=> Doxifluridine + NH3  (cytosol)
   Genes: dau:Daud_2046

2. alpha-fluoro-beta-ureidopropionic acid amidohydrolase, EC 3.5.1.6
   2-Fluoro-3-ureidopropionic acid + H2O + 2 H+ => alpha-Fluoro-beta-alanine + CO2 + NH3  (cytosol)
   Genes: sulc:CVO_06135

3. 6-thioinosine 5'-monophosphate:NAD+ oxidoreductase, EC 1.1.1.205
   6-Thioinosine 5'-monophosphate + H2O + NAD <=> 6-Thioxanthine 5'-monophosphate + NADH + H+  (cytosol)
   Genes: hhr:HPSH417_04015

4. 6-Thioxanthine 5'-Monophosphate:L-Glutamine Amido-Ligase (Amp-Forming), EC 6.3.5.2
   H2O + ATP + L-Glutamine + 6-Thioxanthine 5'-monophosphate <=> 6-Thioguanosine monophosphate + PPi + AMP + L-Glutamate + 3 H+  (cytosol)
   Genes: hhr:HPSH417_04915

Genes: dau:Daud_2046, sulc:CVO_06135, hhr:HPSH417_04015, hhr:HPSH417_04915